Generated by homology with MetaCyc database (JunGeng/Microbiota-D3): 3-hydroxypropanoate/4-hydroxybutanate cycle
Organism: Acidaminococcus fermentans DSM 20731
4 reactions and 6 genes.

- 2 acetyl-CoA <-> acetoacetyl-CoA + coenzyme A in the system. acetyl-CoA C-acetyltransferase;acetoacetyl-CoA thiolase;acetyl-CoA acetyltransferase;acetoacetyl-CoA beta-ketothiolase (EC 2.3.1.9), encoded by ACFER_RS01975 or ACFER_RS07525. Rhea 21039; KEGG R00238.
- NAD+ + (S)-3-hydroxybutanoyl-CoA <-> acetoacetyl-CoA + NADH + H+ in the system. (S)-3-hydroxybutyryl-CoA dehydrogenase;hydroxybutyryl-coA dehydrogenase;(S)-3-hydroxybutanoyl-CoA dehydrogeanse (EC 1.1.1.35), encoded by ACFER_RS07515. Rhea 30802; KEGG R01975.
- (S)-3-hydroxybutanoyl-CoA <-> crotonyl-CoA + H2O in the system. crotonyl-CoA hydratase;(S)-3-hydroxybutanoyl-CoA hydratase;crotonase;(S)-3-hydroxybutanoyl-CoA hydro-lyase (crotonoyl-CoA-forming);3-hydroxybutyryl-CoA dehydratase (EC 4.2.1.150), encoded by ACFER_RS02900 or ACFER_RS07510. Rhea 26561; KEGG R03026.
- ATP + hydrogencarbonate + propanoyl-CoA <-> ADP + (S)-methylmalonyl-CoA + H+ + phosphate in the system. propionyl-CoA carboxylase;propionyl CoA carboxylase (EC 6.4.1.3), encoded by WP_012939174.1. Rhea 23723; KEGG R01859.

Genes: ACFER_RS01975, ACFER_RS07525, ACFER_RS02900, ACFER_RS07510, ACFER_RS07515, WP_012939174.1